draftMeliloti (diCenzo-GC/Tn-Core): beta-Alanine metabolism
Organism: an organism or community that the file does not name
9 reactions and 18 genes.
The model file names no subsystems; reactions are grouped by the subsystem or pathway that their identifiers have in BiGG, VMH, KEGG or MetaCyc, so a group may be only a fragment of its pathway.

1. 3 Oxopropanoate NAD plus oxidoreductase decarboxylating CoA acetylating (rxn00501_c0), EC 1.2.1.18, 1.2.1.27
   CoA + NAD + 3-Oxopropanoate <=> Acetyl-CoA + CO2 + NADH  (cytosol)
   Genes: smc00781
   Note: PROTEIN_ASSOCIATION:smc00781

2. N-Acetyl-beta-alanine amidohydrolase (rxn00658_c0), EC 3.5.1.21
   H2O + N-Acetyl-beta-alanine <=> Acetate + beta-Alanine  (cytosol)
   Genes: smc02878
   Note: PROTEIN_ASSOCIATION:smc02878

3. L-Alanine:3-oxopropanoate aminotransferase (rxn00656_c0), EC 2.6.1.18
   3-Oxopropanoate + L-Alanine <=> Pyruvate + beta-Alanine  (cytosol)
   Genes: smc04388 or smc01534
   Note: PROTEIN_ASSOCIATION:(smc04388 or smc01534)

4. 3 aminopropanal NAD plus oxidoreductase (rxn00653_c0), EC 1.2.1.-, 1.2.1.19, 1.2.1.3
   2 H+ + NADH + beta-Alanine <=> H2O + NAD + 3-Aminopropanal  (cytosol)
   Genes: sma1844 or smb21301 or smc01588 or sma0796 or sma0220 or smc02689
   Note: PROTEIN_ASSOCIATION:(sma1844 or smb21301 or smc01588 or sma0796 or sma0220 or smc02689)

5. primary amine oxidase (rxn02250_c0), EC 1.4.3.21, 1.4.3.22, 1.4.3.6
   NH3 + H2O2 + 3-Aminopropanal => H2O + O2 + 1,3-Propanediamine  (cytosol)
   Genes: unknown gene
   Note: PROTEIN_ASSOCIATION:Unknown

6. Pantoate beta alanine ligase AMP forming (rxn01791_c0), EC 6.3.2.1
   ATP + beta-Alanine + Pantoate => PPi + 2 H+ + AMP + PAN  (cytosol)
   Genes: smc01880
   Note: PROTEIN_ASSOCIATION:smc01880

7. rxn02261 (rxn02261_c0), EC 3.1.2.4
   2 H+ + CoA + Hydracrylic acid <=> H2O + 3-Hydroxypropanoyl-CoA  (cytosol)
   Genes: smb20752
   Note: PROTEIN_ASSOCIATION:smb20752

8. 3-Hydroxypropionyl-CoA hydro-lyase (rxn02181_c0), EC 4.2.1.116, 4.2.1.17
   3-Hydroxypropanoyl-CoA <=> H2O + Acrylyl-CoA  (cytosol)
   Genes: (smc01669 or smc00976 or smc01638) or smc03068
   Note: PROTEIN_ASSOCIATION:((smc01669 or smc00976 or smc01638) or smc03068)

9. beta alanyl CoA ammonia lyase acryloyl CoA forming (rxn02182_c0), EC 4.3.1.6
   beta-Alanyl-CoA <=> NH3 + Acrylyl-CoA  (cytosol)
   Genes: smb21094 or smc00725
   Note: PROTEIN_ASSOCIATION:(smb21094 or smc00725)